378_genome (pavan-kumar-s/community_modelling): glycerol-3-phosphate shuttle
Organism: an organism or community that the file does not name
7 reactions.

1. glycerol-3-phosphate dehydrogenase (menaquinone 7) (rxn05739_c0), EC 1.1.5.3
   Glycerol-3-phosphate + Menaquinone 7 → Glycerone-phosphate + mql7  (cytosol)

2. sn-glycerol 3-phosphate:ubiquinone-8 oxidoreductase (rxn08556_c0), EC 1.1.5.3
   Glycerol-3-phosphate + Ubiquinone-8 → Glycerone-phosphate + Ubiquinol-8  (cytosol)

3. glycerol-3-phosphate dehydrogenase (menaquinone-8) (rxn08557_c0), EC 1.1.5.3
   Glycerol-3-phosphate + Menaquinone 8 → Glycerone-phosphate + Menaquinol 8  (cytosol)

4. anaerobic glycerol-3-phosphate dehydrogenase (rxn08558_c0), EC 1.1.5.3
   Glycerol-3-phosphate + 2-Demethylmenaquinone 8 → Glycerone-phosphate + 2-Demethylmenaquinol 8  (cytosol)

5. glycerol-3-phosphate dehydrogenase (methylmenaquinone 7) (rxn13709_c0), EC 1.1.5.3
   Glycerol-3-phosphate + methylmenaquinone 7 → Glycerone-phosphate + methymenaquinol 7  (cytosol)

6. sn-glycerol 3-phosphate:ubiquinone oxidoreductase (rxn14017_c0), EC 1.1.5.3
   Glycerol-3-phosphate + Q → Glycerone-phosphate + QH2  (cytosol)

7. sn-glycerol 3-phosphate:quinone oxidoreductase (rxn14229_c0), EC 1.1.5.3
   Glycerol-3-phosphate + Chinone → Glycerone-phosphate + Quinol  (cytosol)